# Riboflavin metabolism - Ehrlichia chaffeensis Jax
KEGG pathway echj00740
Organism: Ehrlichia chaffeensis Jax (Prokaryotes > Bacteria > Alphaproteobacteria > Ehrlichia)
Derived from the reference map by orthology, which does not show that the pathway is active here.
Only part of this genome's gene assignments is listed here.
Class: Metabolism > Metabolism of cofactors and vitamins

Riboflavin biosynthesis, plants and bacteria, GTP => riboflavin/FMN/FAD (module M00125, partly present)
1. GTP => 2,5-Diamino-6-(5-phospho-D-ribosylamino)pyrimidin-4(3H)-one. GTP + 4 H2O <=> Formate + 2,5-Diamino-6-(5-phospho-D-ribosylamino)pyrimidin-4(3H)-one + 2 Orthophosphate (R00425, EC 3.5.4.25). Catalysed by GTP cyclohydrolase II: ECHJAX_1032.
2. 2,5-Diamino-6-(5-phospho-D-ribosylamino)pyrimidin-4(3H)-one => 5-Amino-6-(5'-phosphoribosylamino)uracil. 2,5-Diamino-6-(5-phospho-D-ribosylamino)pyrimidin-4(3H)-one + H2O <=> 5-Amino-6-(5'-phosphoribosylamino)uracil + Ammonia (R03459, EC 3.5.4.26). Catalysed by diaminohydroxyphosphoribosylaminopyrimidine deaminase / 5-amino-6-(5-phosphoribosylamino)uracil reductase: ribD (ECHJAX_0921).
3. 5-Amino-6-(5'-phosphoribosylamino)uracil => 5-Amino-6-(5'-phospho-D-ribitylamino)uracil. 5-Amino-6-(5'-phospho-D-ribitylamino)uracil + NADP+ <=> 5-Amino-6-(5'-phosphoribosylamino)uracil + NADPH + H+ (R03458, EC 1.1.1.193). Catalysed by diaminohydroxyphosphoribosylaminopyrimidine deaminase / 5-amino-6-(5-phosphoribosylamino)uracil reductase: ribD.
4. 5-Amino-6-(5'-phospho-D-ribitylamino)uracil => 5-Amino-6-(1-D-ribitylamino)uracil. Reaction R07280.
5. New starting compound: D-Ribulose 5-phosphate => L-3,4-Dihydroxybutan-2-one 4-phosphate. D-Ribulose 5-phosphate <=> L-3,4-Dihydroxybutan-2-one 4-phosphate + Formate (R07281, EC 4.1.99.12). Catalysed by 3,4-dihydroxy 2-butanone 4-phosphate synthase: ribB (ECHJAX_0957).
6. 5-Amino-6-(1-D-ribitylamino)uracil + L-3,4-Dihydroxybutan-2-one 4-phosphate => 6,7-Dimethyl-8-(D-ribityl)lumazine. 5-Amino-6-(1-D-ribitylamino)uracil + L-3,4-Dihydroxybutan-2-one 4-phosphate <=> 6,7-Dimethyl-8-(D-ribityl)lumazine + 2 H2O + Orthophosphate (R04457, EC 2.5.1.78). Catalysed by 6,7-dimethyl-8-ribityllumazine synthase: ribH (ECHJAX_0359).
7. 6,7-Dimethyl-8-(D-ribityl)lumazine => Riboflavin. 2 6,7-Dimethyl-8-(D-ribityl)lumazine <=> Riboflavin + 5-Amino-6-(1-D-ribitylamino)uracil (R00066, EC 2.5.1.9). Catalysed by riboflavin synthase: ribE (ECHJAX_0857).
8. Riboflavin => FMN. ATP + Riboflavin <=> ADP + FMN (R00549, EC 2.7.1.26). Catalysed by riboflavin kinase / FMN adenylyltransferase: ribF (ECHJAX_0112).
9. FMN => FAD. ATP + FMN <=> Diphosphate + FAD (R00161, EC 2.7.7.2). Catalysed by riboflavin kinase / FMN adenylyltransferase: ribF.
